Methylglyoxal Metabolism in Corynebacterium jeikeium FDAARGOS 328
Subsystem of EMBL GEMs Corynebacterium jeikeium FDAARGOS 328, a genome-scale metabolic model of Corynebacterium jeikeium FDAARGOS 328. It holds 3 reactions and 6 genes.
The model file names no subsystems; reactions are grouped by the subsystem or pathway that their identifiers have in BiGG, VMH, KEGG or MetaCyc, so a group may be only a fragment of its pathway.

1. Hydroxyacylglutathione hydrolase, EC 3.1.2.6
   H2O + (R)-S-Lactoylglutathione => Reduced glutathione + H+ + D-Lactate  (cytosol)
   Genes: WP_016422690.1 or WP_083295677.1 or WP_088611606.1

2. Methylglyoxal synthase, EC 4.2.3.3
   Dihydroxyacetone phosphate => Methylglyoxal + Phosphate  (cytosol)
   Genes: WP_049189386.1 (can also be spontaneous)

3. Aldose reductase (methylglyoxal), EC 1.1.1.-
   H+ + Methylglyoxal + NADPH => Acetol + NADP+  (cytosol)
   Genes: WP_088611722.1 or WP_088611808.1

Genes: WP_088611722.1, WP_088611808.1, WP_016422690.1, WP_083295677.1, WP_088611606.1, WP_049189386.1